biotin biosynthesis I in an organism or community that the file does not name
Subsystem of Psimiae_withATPM (gestrellaa/p_simiae_modeling), a genome-scale metabolic model of an organism or community that the file does not name. It holds 10 reactions and 12 genes.
The model file names no subsystems; reactions are grouped by the subsystem or pathway that their identifiers have in BiGG, VMH, KEGG or MetaCyc, so a group may be only a fragment of its pathway.

reaction | equation | compartment | EC | gene rule | PMID
rxn41452_c0 | S-Adenosyl-L-methionine + Malonyl-acyl-carrierprotein- <=> S-Adenosyl-homocysteine + Malonyl-acp-methyl-ester | cytosol | 2.1.1.197 | psimiae_utrecht_RASTtk.CDS.5156 | -
3-oxo-glutaryl-[acp] methyl ester synthase | Malonyl-acyl-carrierprotein- + Malonyl-acp-methyl-ester <=> CO2 + ACP + 3-Ketoglutaryl-ACP-methyl-ester | cytosol | - | psimiae_utrecht_RASTtk.CDS.411 or psimiae_utrecht_RASTtk.CDS.426 or psimiae_utrecht_RASTtk.CDS.1791 or psimiae_utrecht_RASTtk.CDS.408 or (psimiae_utrecht_RASTtk.CDS.4251 and psimiae_utrecht_RASTtk.CDS.2722) | -
3-oxo-glutaryl-[acp] methyl ester reductase | NADPH + H+ + 3-Ketoglutaryl-ACP-methyl-ester <=> NADP + 3-Hydroxyglutaryl-ACP-methyl-ester | cytosol | 1.1.1.100 | psimiae_utrecht_RASTtk.CDS.4253 or psimiae_utrecht_RASTtk.CDS.409 | -
RXN-11477 | 3-Hydroxyglutaryl-ACP-methyl-ester => H2O + Enoylglutaryl-ACP-methyl-esters | cytosol | 4.2.1.59 | psimiae_utrecht_RASTtk.CDS.1250 | -
RXN-11478 | NADPH + H+ + Enoylglutaryl-ACP-methyl-esters <=> NADP + Glutaryl-ACP-methyl-esters | cytosol | 1.3.1.10 | psimiae_utrecht_RASTtk.CDS.1594 | -
RXN-11479 | Malonyl-acyl-carrierprotein- + Glutaryl-ACP-methyl-esters => CO2 + ACP + 3-Ketopimeloyl-ACP-methyl-esters | cytosol | 2.3.1.41 | psimiae_utrecht_RASTtk.CDS.1791 or psimiae_utrecht_RASTtk.CDS.426 or psimiae_utrecht_RASTtk.CDS.411 or psimiae_utrecht_RASTtk.CDS.408 | -
3-oxo-pimeloyl-[acp] methyl ester reductase | NADPH + H+ + 3-Ketopimeloyl-ACP-methyl-esters <=> NADP + 3-hydroxypimeloyl-ACP-methyl-esters | cytosol | 1.1.1.100 | psimiae_utrecht_RASTtk.CDS.4253 or psimiae_utrecht_RASTtk.CDS.409 | -
RXN-11481 | 3-hydroxypimeloyl-ACP-methyl-esters => H2O + Enoylpimeloyl-ACP-methyl-esters | cytosol | 4.2.1.59 | psimiae_utrecht_RASTtk.CDS.1250 | -
RXN-11482 | NADPH + H+ + Enoylpimeloyl-ACP-methyl-esters <=> NADP + O-[S-(6-methoxycarbonylhexanoyl)pantetheine-4'-phosphoryl]-L-serine(1-) residue | cytosol | 1.3.1.10 | psimiae_utrecht_RASTtk.CDS.1594 | -
biotin synthase | 2 S-Adenosyl-L-methionine + L-Cysteine + Dethiobiotin => L-Alanine + 2 L-Methionine + BIOT + 2 5'-Deoxyadenosine | cytosol | 2.8.1.6 | psimiae_utrecht_RASTtk.CDS.5159 | -

Genes: psimiae_utrecht_RASTtk.CDS.4253, psimiae_utrecht_RASTtk.CDS.409, psimiae_utrecht_RASTtk.CDS.1594, psimiae_utrecht_RASTtk.CDS.1250, psimiae_utrecht_RASTtk.CDS.411, psimiae_utrecht_RASTtk.CDS.426, psimiae_utrecht_RASTtk.CDS.1791, psimiae_utrecht_RASTtk.CDS.408, psimiae_utrecht_RASTtk.CDS.4251, psimiae_utrecht_RASTtk.CDS.2722, psimiae_utrecht_RASTtk.CDS.5156, psimiae_utrecht_RASTtk.CDS.5159